A KEGG organism pathway
Organism: Klebsiella michiganensis HKOPL1 (Prokaryotes > Bacteria > Enterobacteria > Klebsiella)
Projected from a reference pathway through KEGG orthologs, so not all of it need apply to this organism.

## Reactions
  O-1-Alk-1-enyl-2-acyl-sn-glycero-3-phosphoethanolamine => 1-(1-Alkenyl)-sn-glycero-3-phosphoethanolamine. O-1-Alk-1-enyl-2-acyl-sn-glycero-3-phosphoethanolamine + H2O <=> 1-(1-Alkenyl)-sn-glycero-3-phosphoethanolamine + Carboxylate (R07379, EC 3.1.1.4). Catalysed by phospholipase A1/A2: J415_02040.
  1-Radyl-2-acyl-sn-glycero-3-phosphocholine => 1-Organyl-2-lyso-sn-glycero-3-phosphocholine. 1-Radyl-2-acyl-sn-glycero-3-phosphocholine + H2O <=> 1-Organyl-2-lyso-sn-glycero-3-phosphocholine + Carboxylate (R07387, EC 3.1.1.4). Catalysed by phospholipase A1/A2: J415_02040.

Name of this pathway: Ether lipid metabolism - Klebsiella michiganensis HKOPL1
KEGG pathway koy00565
Class: Metabolism > Lipid metabolism
